A KEGG organism pathway
Organism: Wolbachia endosymbiont of Onchocerca ochengi (Prokaryotes > Bacteria > Alphaproteobacteria > Wolbachia)
Projected from a reference pathway through KEGG orthologs, so not all of it need apply to this organism.

## Reaction sequence 1
1. (S)-Malate <=> Pyruvate + CO2. (S)-Malate + NADP+ <=> Pyruvate + CO2 + NADPH + H+ (R00216, EC 1.1.1.40). Catalysed by malate dehydrogenase (oxaloacetate-decarboxylating)(NADP+): wOo_06800.
2. Pyruvate => Phosphoenolpyruvate. ATP + Pyruvate + Orthophosphate <=> AMP + Phosphoenolpyruvate + Diphosphate (R00206, EC 2.7.9.1). Catalysed by pyruvate, orthophosphate dikinase: wOo_09800.

## Reaction sequence 2 (genes listed for only part of it)
1. CO2 + D-Ribulose 1,5-bisphosphate => 3-Phospho-D-glycerate. Reaction R00024. No gene is listed for this step.
2. 3-Phospho-D-glycerate => 3-Phospho-D-glyceroyl phosphate. ATP + 3-Phospho-D-glycerate <=> ADP + 3-Phospho-D-glyceroyl phosphate (R01512, EC 2.7.2.3). Catalysed by phosphoglycerate kinase: wOo_00790.
3. 3-Phospho-D-glyceroyl phosphate => D-Glyceraldehyde 3-phosphate. D-Glyceraldehyde 3-phosphate + Orthophosphate + NAD+ <=> 3-Phospho-D-glyceroyl phosphate + NADH + H+ (R01061, EC 1.2.1.12). Catalysed by glyceraldehyde 3-phosphate dehydrogenase (phosphorylating): wOo_05840.
4. D-Glyceraldehyde 3-phosphate <=> Glycerone phosphate (R01015, EC 5.3.1.1). Catalysed by triosephosphate isomerase (TIM): wOo_04840.
5. D-Glyceraldehyde 3-phosphate + Glycerone phosphate => D-Fructose 1,6-bisphosphate. D-Fructose 1,6-bisphosphate <=> Glycerone phosphate + D-Glyceraldehyde 3-phosphate (R01068, EC 4.1.2.13). Catalysed by fructose-bisphosphate aldolase, class I: wOo_05050.
6. D-Fructose 1,6-bisphosphate => D-Fructose 6-phosphate. D-Fructose 1,6-bisphosphate + H2O <=> D-Fructose 6-phosphate + Orthophosphate (R00762, EC 3.1.3.11). Catalysed by fructose-1,6-bisphosphatase II: wOo_09770.
7. D-Fructose 6-phosphate + D-Glyceraldehyde 3-phosphate <=> D-Erythrose 4-phosphate + D-Xylulose 5-phosphate (R01067, EC 2.2.1.1). Catalysed by transketolase: wOo_07060.
8. D-Erythrose 4-phosphate + Glycerone phosphate => Sedoheptulose 1,7-bisphosphate. Sedoheptulose 1,7-bisphosphate <=> Glycerone phosphate + D-Erythrose 4-phosphate (R01829, EC 4.1.2.13). Catalysed by fructose-bisphosphate aldolase, class I: wOo_05050.
9. From the product of step 7: D-Erythrose 4-phosphate + D-Fructose 6-phosphate => Sedoheptulose 7-phosphate + D-Glyceraldehyde 3-phosphate. Sedoheptulose 7-phosphate + D-Glyceraldehyde 3-phosphate <=> D-Erythrose 4-phosphate + D-Fructose 6-phosphate (R08575, EC 2.2.1.2). Catalysed by transaldolase: wOo_00830.
10. From the product of step 8: Sedoheptulose 1,7-bisphosphate => Sedoheptulose 7-phosphate. Reaction R01845. No gene is listed for this step.
11. Sedoheptulose 7-phosphate + D-Glyceraldehyde 3-phosphate <=> D-Ribose 5-phosphate + D-Xylulose 5-phosphate (R01641, EC 2.2.1.1). Catalysed by transketolase: wOo_07060.
12. D-Ribose 5-phosphate => D-Ribulose 5-phosphate. Reaction R01056. No gene is listed for this step.
13. From the product of step 11: D-Xylulose 5-phosphate => D-Ribulose 5-phosphate. D-Ribulose 5-phosphate <=> D-Xylulose 5-phosphate (R01529, EC 5.1.3.1). Catalysed by ribulose-phosphate 3-epimerase: wOo_07810.
14. D-Ribulose 5-phosphate => D-Ribulose 1,5-bisphosphate. Reaction R01523. No gene is listed for this step.

## Further reactions
  Oxaloacetate => (S)-Malate. (S)-Malate + NAD+ <=> Oxaloacetate + NADH + H+ (R00342, EC 1.1.1.37). Catalysed by malate dehydrogenase: wOo_07720.

The pathway described above: Carbon fixation in photosynthetic organisms - Wolbachia endosymbiont of Onchocerca ochengi
KEGG pathway woo00710
Class: Metabolism > Energy metabolism

## Modules complete in this genome
  CAM (Crassulacean acid metabolism), light (M00169)
